Transport reactions in Homo sapiens (part 19 of 33)
Subsystem of ecModel_batch (SysBioChalmers/EnzymeConstrained_humanModels), a genome-scale metabolic model of Homo sapiens. It holds 8155 reactions and 606 genes.

4437. (reversible)
   H2O [endoplasmic reticulum] → H2O [cytosol]

4438. (reversible)
   O2 [endoplasmic reticulum] → O2 [cytosol]

4439. (reversible)
   CoA [endoplasmic reticulum] → CoA [cytosol]

4440. (reversible)
   CO2 [endoplasmic reticulum] → CO2 [cytosol]

4441. (reversible)
   CMP [endoplasmic reticulum] → CMP [cytosol]

4442. (reversible)
   H+ [endoplasmic reticulum] + Pi [endoplasmic reticulum] → H+ [cytosol] + Pi [cytosol]
   Genes: SLC17A7 or SLC17A3

4443. (reversible)
   PPi [endoplasmic reticulum] → PPi [cytosol]

4444. (reversible)
   Na+ [endoplasmic reticulum] + Pi [endoplasmic reticulum] → Na+ [cytosol] + Pi [cytosol]

4445. (reversible)
   Pi [cytosol] + PPi [endoplasmic reticulum] → Pi [endoplasmic reticulum] + PPi [cytosol]

4446. (reversible)
   SAM [endoplasmic reticulum] → SAM [cytosol]

4447. (reversible)
   SAH [endoplasmic reticulum] → SAH [cytosol]

4448. (reversible)
   AMP [endoplasmic reticulum] → AMP [cytosol]

4449. CO2 Nuclear Transport via Diffusion (reversible)
   CO2 [cytosol] → CO2 [nucleus]

4450. Transport of Guanosine-5'-Diphosphate  (reversible), EC 2.1.2.10
   GDP [Golgi apparatus] → GDP [cytosol]

4451. H Transporter, Endoplasmic Reticulum (reversible)
   H+ [endoplasmic reticulum] → H+ [cytosol]

4452. H Transporter, Peroxisome (reversible)
   H+ [peroxisome] → H+ [cytosol]

4453. Sodium Transport (Uniport) (reversible)
   Na+ [cytosol] → Na+ [extracellular]
   Genes: SLC5A1 or SLC5A5 or SLC5A3

4454. Sodium/Ammonium Proton Antiporter (reversible)
   Na+ [extracellular] + NH4+ [cytosol] → Na+ [cytosol] + NH4+ [extracellular]
   Genes: SLC9A3 or SLC9A1 or SLC9A2

4455. Transport of Ammonium ion via Proton Antiport (reversible), EC 2.7.4.6
   H+ [cytosol] + NH4+ [extracellular] → H+ [extracellular] + NH4+ [cytosol]
   Genes: RHAG or RHBG

4456. Transport of Ammonium ion, Nuclear  (reversible)
   NH4+ [nucleus] → NH4+ [cytosol]

4457. Transport of Ammonium ion, Peroxisomal  (reversible), EC 2.7.4.6
   NH4+ [peroxisome] → NH4+ [cytosol]

4458. Phosphate Transport, Endoplasmic Reticulum (reversible)
   Pi [cytosol] → Pi [endoplasmic reticulum]
   Genes: SLC37A4

4459. Phosphate Transporter, Peroxisome (reversible), EC 2.4.1.198
   Pi [peroxisome] → Pi [cytosol]

4460. Phosphate Transport In/Out via Na+ Symporter (reversible)
   1.5 Na+ [cytosol] + Pi [cytosol] → 1.5 Na+ [extracellular] + Pi [extracellular]
   Genes: SLC20A1 or SLC20A2

4461. Diffusion of S-Adenosyl-L-Homocysteine (reversible)
   SAH [cytosol] → SAH [mitochondria]

4462. Transport of Q10 (reversible)
   ubiquinone [cytosol] → ubiquinone [extracellular]

4463. K Transport (reversible)
   H+ [extracellular] + K+ [cytosol] → H+ [cytosol] + K+ [extracellular]

4464. Transport of NAD into Mitochondria (reversible)
   NAD+ [mitochondria] → NAD+ [cytosol]

4465. Diphopshate Transporter, Mitochondrial (reversible)
   PPi [mitochondria] → PPi [cytosol]

4466. Transport of Ubiquinol into Lymph (reversible)
   ubiquinol [extracellular] → ubiquinol [cytosol]

4467. Transport of Ubiquinol into Cytosol (reversible)
   ubiquinol [cytosol] → ubiquinol [mitochondria]

4468. Transport of Ubiquinone into Mitochondria (reversible)
   ubiquinone [mitochondria] → ubiquinone [cytosol]

4469. Transport of S-Adenosyl-L-Homocysteine (reversible)
   SAH [cytosol] → SAH [extracellular]

4470. Transport of S-Adenosyl-L-Methionine, Paracellular Transport (reversible), EC 3.1.1.4
   SAM [extracellular] → SAM [cytosol]

4471. Proton Diffusion (reversible)
   H+ [cytosol] → H+ [extracellular]

4472. Ammonia Er Transport, Diffusion (reversible)
   NH4+ [endoplasmic reticulum] → NH4+ [cytosol]

4473. (arm)
   cholate → pmet_HMR_1665  (peroxisome)
   Genes: SLC27A5 or SLC27A2

4474. (No1)
   0.00017815 prot_Q9Y2P5 [extracellular] + pmet_HMR_1665 [peroxisome] → cholate [cytosol]
   Genes: SLC27A5

4475. (No2)
   0.00023148 prot_O14975 [extracellular] + pmet_HMR_1665 [peroxisome] → cholate [cytosol]
   Genes: SLC27A2

4476. (arm)
   cholate → pmet_HMR_1666  (mitochondria)
   Genes: SLC27A5 or SLC27A2

4477. (No1)
   0.00017815 prot_Q9Y2P5 [extracellular] + pmet_HMR_1666 [mitochondria] → cholate [cytosol]
   Genes: SLC27A5

4478. (No2)
   0.00023148 prot_O14975 [extracellular] + pmet_HMR_1666 [mitochondria] → cholate [cytosol]
   Genes: SLC27A2

4479. (No1)
   NADH [mitochondria] + NADP+ [mitochondria] + H+ [inner mitochondria] + 3.4e-06 prot_Q13423 [extracellular] → H+ [mitochondria] + NAD+ [mitochondria] + NADPH [mitochondria]
   Genes: NNT

4480. (No1)
   ATP [cytosol] + bile-PC pool [cytosol] + H2O [cytosol] + 9.4162e-05 prot_P21439 [extracellular] → ADP [cytosol] + bile-PC pool [extracellular] + H+ [cytosol] + Pi [cytosol]
   Genes: ABCB4

4481. (arm)
   ATP [cytosol] + H2O [cytosol] + K+ [extracellular] + Na+ [cytosol] → pmet_HMR_5295 [cytosol]
   Genes: (ATP1B4 and FXYD2 and ATP1A1) or (ATP1A2 and ATP1B2 and FXYD2) or (ATP1A2 and ATP1B3 and FXYD2) or (ATP1B4 and ATP1A3 and FXYD2) or (ATP1A3 and FXYD2 and ATP1B1) or (ATP1A3 and ATP1B2 and FXYD2) or (ATP1B3 and ATP1A3 and FXYD2) or (ATP1B4 and ATP1A4 and FXYD2) or (ATP1A4 and FXYD2 and ATP1B1) or (ATP1B2 and ATP1A4 and FXYD2) or (ATP1B3 and ATP1A4 and FXYD2) or (FXYD2 and ATP1B1 and ATP1A1) or (ATP1B2 and FXYD2 and ATP1A1) or (ATP1B3 and FXYD2 and ATP1A1) or (ATP1A2 and ATP1B4 and FXYD2) or (ATP1A2 and FXYD2 and ATP1B1)

4482. (No1)
   pmet_HMR_5295 [cytosol] + 9.2593e-05 prot_P05023 [extracellular] + 9.2593e-05 prot_P54710 [extracellular] + 9.2593e-05 prot_Q9UN42 [extracellular] → ADP [cytosol] + H+ [cytosol] + K+ [cytosol] + Na+ [extracellular] + Pi [cytosol]
   Genes: ATP1B4 and FXYD2 and ATP1A1

4483. (No2)
   pmet_HMR_5295 [cytosol] + 9.2593e-05 prot_P54710 [extracellular] + 9.2593e-05 prot_P14415 [extracellular] + 9.2593e-05 prot_P50993 [extracellular] → ADP [cytosol] + H+ [cytosol] + K+ [cytosol] + Na+ [extracellular] + Pi [cytosol]
   Genes: ATP1A2 and ATP1B2 and FXYD2

4484. (No3)
   pmet_HMR_5295 [cytosol] + 9.2593e-05 prot_P54710 [extracellular] + 9.2593e-05 prot_P50993 [extracellular] + 9.2593e-05 prot_P54709 [extracellular] → ADP [cytosol] + H+ [cytosol] + K+ [cytosol] + Na+ [extracellular] + Pi [cytosol]
   Genes: ATP1A2 and ATP1B3 and FXYD2

4485. (No4)
   pmet_HMR_5295 [cytosol] + 9.2593e-05 prot_P54710 [extracellular] + 9.2593e-05 prot_Q9UN42 [extracellular] + 9.2593e-05 prot_P13637 [extracellular] → ADP [cytosol] + H+ [cytosol] + K+ [cytosol] + Na+ [extracellular] + Pi [cytosol]
   Genes: ATP1B4 and ATP1A3 and FXYD2

4486. (No5)
   pmet_HMR_5295 [cytosol] + 9.2593e-05 prot_P54710 [extracellular] + 9.2593e-05 prot_P13637 [extracellular] + 9.2593e-05 prot_P05026 [extracellular] → ADP [cytosol] + H+ [cytosol] + K+ [cytosol] + Na+ [extracellular] + Pi [cytosol]
   Genes: ATP1A3 and FXYD2 and ATP1B1

4487. (No6)
   pmet_HMR_5295 [cytosol] + 9.2593e-05 prot_P54710 [extracellular] + 9.2593e-05 prot_P14415 [extracellular] + 9.2593e-05 prot_P13637 [extracellular] → ADP [cytosol] + H+ [cytosol] + K+ [cytosol] + Na+ [extracellular] + Pi [cytosol]
   Genes: ATP1A3 and ATP1B2 and FXYD2

4488. (No7)
   pmet_HMR_5295 [cytosol] + 9.2593e-05 prot_P54710 [extracellular] + 9.2593e-05 prot_P54709 [extracellular] + 9.2593e-05 prot_P13637 [extracellular] → ADP [cytosol] + H+ [cytosol] + K+ [cytosol] + Na+ [extracellular] + Pi [cytosol]
   Genes: ATP1B3 and ATP1A3 and FXYD2

4489. (No8)
   pmet_HMR_5295 [cytosol] + 9.2593e-05 prot_P54710 [extracellular] + 9.2593e-05 prot_Q9UN42 [extracellular] + 9.2593e-05 prot_Q13733 [extracellular] → ADP [cytosol] + H+ [cytosol] + K+ [cytosol] + Na+ [extracellular] + Pi [cytosol]
   Genes: ATP1B4 and ATP1A4 and FXYD2

4490. (No9)
   pmet_HMR_5295 [cytosol] + 9.2593e-05 prot_P54710 [extracellular] + 9.2593e-05 prot_P05026 [extracellular] + 9.2593e-05 prot_Q13733 [extracellular] → ADP [cytosol] + H+ [cytosol] + K+ [cytosol] + Na+ [extracellular] + Pi [cytosol]
   Genes: ATP1A4 and FXYD2 and ATP1B1

4491. (No10)
   pmet_HMR_5295 [cytosol] + 9.2593e-05 prot_P54710 [extracellular] + 9.2593e-05 prot_P14415 [extracellular] + 9.2593e-05 prot_Q13733 [extracellular] → ADP [cytosol] + H+ [cytosol] + K+ [cytosol] + Na+ [extracellular] + Pi [cytosol]
   Genes: ATP1B2 and ATP1A4 and FXYD2

4492. (No11)
   pmet_HMR_5295 [cytosol] + 9.2593e-05 prot_P54710 [extracellular] + 9.2593e-05 prot_P54709 [extracellular] + 9.2593e-05 prot_Q13733 [extracellular] → ADP [cytosol] + H+ [cytosol] + K+ [cytosol] + Na+ [extracellular] + Pi [cytosol]
   Genes: ATP1B3 and ATP1A4 and FXYD2

4493. (No12)
   pmet_HMR_5295 [cytosol] + 9.2593e-05 prot_P05023 [extracellular] + 9.2593e-05 prot_P54710 [extracellular] + 9.2593e-05 prot_P05026 [extracellular] → ADP [cytosol] + H+ [cytosol] + K+ [cytosol] + Na+ [extracellular] + Pi [cytosol]
   Genes: FXYD2 and ATP1B1 and ATP1A1

4494. (No13)
   pmet_HMR_5295 [cytosol] + 9.2593e-05 prot_P05023 [extracellular] + 9.2593e-05 prot_P54710 [extracellular] + 9.2593e-05 prot_P14415 [extracellular] → ADP [cytosol] + H+ [cytosol] + K+ [cytosol] + Na+ [extracellular] + Pi [cytosol]
   Genes: ATP1B2 and FXYD2 and ATP1A1

4495. (No14)
   pmet_HMR_5295 [cytosol] + 9.2593e-05 prot_P05023 [extracellular] + 9.2593e-05 prot_P54710 [extracellular] + 9.2593e-05 prot_P54709 [extracellular] → ADP [cytosol] + H+ [cytosol] + K+ [cytosol] + Na+ [extracellular] + Pi [cytosol]
   Genes: ATP1B3 and FXYD2 and ATP1A1

4496. (No15)
   pmet_HMR_5295 [cytosol] + 9.2593e-05 prot_P54710 [extracellular] + 9.2593e-05 prot_Q9UN42 [extracellular] + 9.2593e-05 prot_P50993 [extracellular] → ADP [cytosol] + H+ [cytosol] + K+ [cytosol] + Na+ [extracellular] + Pi [cytosol]
   Genes: ATP1A2 and ATP1B4 and FXYD2

4497. (No16)
   pmet_HMR_5295 [cytosol] + 9.2593e-05 prot_P54710 [extracellular] + 9.2593e-05 prot_P50993 [extracellular] + 9.2593e-05 prot_P05026 [extracellular] → ADP [cytosol] + H+ [cytosol] + K+ [cytosol] + Na+ [extracellular] + Pi [cytosol]
   Genes: ATP1A2 and FXYD2 and ATP1B1

4498. (arm)
   ATP [cytosol] + H2O [cytosol] + 2 K+ [extracellular] + 3 Na+ [cytosol] → pmet_HMR_5429 [cytosol]
   Genes: (ATP1B4 and FXYD2 and ATP1A1) or (ATP1A2 and ATP1B2 and FXYD2) or (ATP1A2 and ATP1B3 and FXYD2) or (ATP1B4 and ATP1A3 and FXYD2) or (ATP1A3 and FXYD2 and ATP1B1) or (ATP1A3 and ATP1B2 and FXYD2) or (ATP1B3 and ATP1A3 and FXYD2) or (ATP1B4 and ATP1A4 and FXYD2) or (ATP1A4 and FXYD2 and ATP1B1) or (ATP1B2 and ATP1A4 and FXYD2) or (ATP1B3 and ATP1A4 and FXYD2) or (FXYD2 and ATP1B1 and ATP1A1) or (ATP1B2 and FXYD2 and ATP1A1) or (ATP1B3 and FXYD2 and ATP1A1) or (ATP1A2 and ATP1B4 and FXYD2) or (ATP1A2 and FXYD2 and ATP1B1)

4499. (No1)
   0.00018519 prot_P05023 [extracellular] + 0.00018519 prot_P54710 [extracellular] + 0.00018519 prot_Q9UN42 [extracellular] + pmet_HMR_5429 [cytosol] → ADP [cytosol] + H+ [cytosol] + 2 K+ [cytosol] + 3 Na+ [extracellular] + Pi [cytosol]
   Genes: ATP1B4 and FXYD2 and ATP1A1

4500. (No2)
   0.00018519 prot_P54710 [extracellular] + 0.00018519 prot_P14415 [extracellular] + 0.00018519 prot_P50993 [extracellular] + pmet_HMR_5429 [cytosol] → ADP [cytosol] + H+ [cytosol] + 2 K+ [cytosol] + 3 Na+ [extracellular] + Pi [cytosol]
   Genes: ATP1A2 and ATP1B2 and FXYD2

4501. (No3)
   0.00018519 prot_P54710 [extracellular] + 0.00018519 prot_P50993 [extracellular] + 0.00018519 prot_P54709 [extracellular] + pmet_HMR_5429 [cytosol] → ADP [cytosol] + H+ [cytosol] + 2 K+ [cytosol] + 3 Na+ [extracellular] + Pi [cytosol]
   Genes: ATP1A2 and ATP1B3 and FXYD2

4502. (No4)
   0.00018519 prot_P54710 [extracellular] + 0.00018519 prot_Q9UN42 [extracellular] + 0.00018519 prot_P13637 [extracellular] + pmet_HMR_5429 [cytosol] → ADP [cytosol] + H+ [cytosol] + 2 K+ [cytosol] + 3 Na+ [extracellular] + Pi [cytosol]
   Genes: ATP1B4 and ATP1A3 and FXYD2

4503. (No5)
   0.00018519 prot_P54710 [extracellular] + 0.00018519 prot_P13637 [extracellular] + 0.00018519 prot_P05026 [extracellular] + pmet_HMR_5429 [cytosol] → ADP [cytosol] + H+ [cytosol] + 2 K+ [cytosol] + 3 Na+ [extracellular] + Pi [cytosol]
   Genes: ATP1A3 and FXYD2 and ATP1B1

4504. (No6)
   0.00018519 prot_P54710 [extracellular] + 0.00018519 prot_P14415 [extracellular] + 0.00018519 prot_P13637 [extracellular] + pmet_HMR_5429 [cytosol] → ADP [cytosol] + H+ [cytosol] + 2 K+ [cytosol] + 3 Na+ [extracellular] + Pi [cytosol]
   Genes: ATP1A3 and ATP1B2 and FXYD2

4505. (No7)
   0.00018519 prot_P54710 [extracellular] + 0.00018519 prot_P54709 [extracellular] + 0.00018519 prot_P13637 [extracellular] + pmet_HMR_5429 [cytosol] → ADP [cytosol] + H+ [cytosol] + 2 K+ [cytosol] + 3 Na+ [extracellular] + Pi [cytosol]
   Genes: ATP1B3 and ATP1A3 and FXYD2

4506. (No8)
   0.00018519 prot_P54710 [extracellular] + 0.00018519 prot_Q9UN42 [extracellular] + 0.00018519 prot_Q13733 [extracellular] + pmet_HMR_5429 [cytosol] → ADP [cytosol] + H+ [cytosol] + 2 K+ [cytosol] + 3 Na+ [extracellular] + Pi [cytosol]
   Genes: ATP1B4 and ATP1A4 and FXYD2

4507. (No9)
   0.00018519 prot_P54710 [extracellular] + 0.00018519 prot_P05026 [extracellular] + 0.00018519 prot_Q13733 [extracellular] + pmet_HMR_5429 [cytosol] → ADP [cytosol] + H+ [cytosol] + 2 K+ [cytosol] + 3 Na+ [extracellular] + Pi [cytosol]
   Genes: ATP1A4 and FXYD2 and ATP1B1

4508. (No10)
   0.00018519 prot_P54710 [extracellular] + 0.00018519 prot_P14415 [extracellular] + 0.00018519 prot_Q13733 [extracellular] + pmet_HMR_5429 [cytosol] → ADP [cytosol] + H+ [cytosol] + 2 K+ [cytosol] + 3 Na+ [extracellular] + Pi [cytosol]
   Genes: ATP1B2 and ATP1A4 and FXYD2

4509. (No11)
   0.00018519 prot_P54710 [extracellular] + 0.00018519 prot_P54709 [extracellular] + 0.00018519 prot_Q13733 [extracellular] + pmet_HMR_5429 [cytosol] → ADP [cytosol] + H+ [cytosol] + 2 K+ [cytosol] + 3 Na+ [extracellular] + Pi [cytosol]
   Genes: ATP1B3 and ATP1A4 and FXYD2

4510. (No12)
   0.00018519 prot_P05023 [extracellular] + 0.00018519 prot_P54710 [extracellular] + 0.00018519 prot_P05026 [extracellular] + pmet_HMR_5429 [cytosol] → ADP [cytosol] + H+ [cytosol] + 2 K+ [cytosol] + 3 Na+ [extracellular] + Pi [cytosol]
   Genes: FXYD2 and ATP1B1 and ATP1A1

4511. (No13)
   0.00018519 prot_P05023 [extracellular] + 0.00018519 prot_P54710 [extracellular] + 0.00018519 prot_P14415 [extracellular] + pmet_HMR_5429 [cytosol] → ADP [cytosol] + H+ [cytosol] + 2 K+ [cytosol] + 3 Na+ [extracellular] + Pi [cytosol]
   Genes: ATP1B2 and FXYD2 and ATP1A1

4512. (No14)
   0.00018519 prot_P05023 [extracellular] + 0.00018519 prot_P54710 [extracellular] + 0.00018519 prot_P54709 [extracellular] + pmet_HMR_5429 [cytosol] → ADP [cytosol] + H+ [cytosol] + 2 K+ [cytosol] + 3 Na+ [extracellular] + Pi [cytosol]
   Genes: ATP1B3 and FXYD2 and ATP1A1

4513. (No15)
   0.00018519 prot_P54710 [extracellular] + 0.00018519 prot_Q9UN42 [extracellular] + 0.00018519 prot_P50993 [extracellular] + pmet_HMR_5429 [cytosol] → ADP [cytosol] + H+ [cytosol] + 2 K+ [cytosol] + 3 Na+ [extracellular] + Pi [cytosol]
   Genes: ATP1A2 and ATP1B4 and FXYD2

4514. (No16)
   0.00018519 prot_P54710 [extracellular] + 0.00018519 prot_P50993 [extracellular] + 0.00018519 prot_P05026 [extracellular] + pmet_HMR_5429 [cytosol] → ADP [cytosol] + H+ [cytosol] + 2 K+ [cytosol] + 3 Na+ [extracellular] + Pi [cytosol]
   Genes: ATP1A2 and FXYD2 and ATP1B1

4515. (arm)
   FAD → pmet_HMR_6512  (cytosol)
   Genes: MTREX or PHPT1 or MTMR1 or PLPP1 or TRNT1 or MTMR2 or SGPP1 or MTMR6 or PLPP2 or PLPP3 or SGPP2

4516. (No1)
   pmet_HMR_6512 [cytosol] + 1.2513e-05 prot_P42285 [extracellular] → FAD [extracellular]
   Genes: MTREX

4517. (No2)
   1.5432e-05 prot_Q9NRX4 [extracellular] + pmet_HMR_6512 [cytosol] → FAD [extracellular]
   Genes: PHPT1

4518. (No3)
   2.8607e-07 prot_Q13613 [extracellular] + pmet_HMR_6512 [cytosol] → FAD [extracellular]
   Genes: MTMR1

4519. (No4)
   7.8468e-07 prot_O14494 [extracellular] + pmet_HMR_6512 [cytosol] → FAD [extracellular]
   Genes: PLPP1

4520. (No5)
   pmet_HMR_6512 [cytosol] + 0.0030864 prot_Q96Q11 [extracellular] → FAD [extracellular]
   Genes: TRNT1

4521. (No6)
   2.8607e-07 prot_Q13614 [extracellular] + pmet_HMR_6512 [cytosol] → FAD [extracellular]
   Genes: MTMR2

4522. (No7)
   2.8607e-07 prot_Q9BX95 [extracellular] + pmet_HMR_6512 [cytosol] → FAD [extracellular]
   Genes: SGPP1

4523. (No8)
   2.8607e-07 prot_Q9Y217 [extracellular] + pmet_HMR_6512 [cytosol] → FAD [extracellular]
   Genes: MTMR6

4524. (No9)
   7.8468e-07 prot_O43688 [extracellular] + pmet_HMR_6512 [cytosol] → FAD [extracellular]
   Genes: PLPP2

4525. (No10)
   7.8468e-07 prot_O14495 [extracellular] + pmet_HMR_6512 [cytosol] → FAD [extracellular]
   Genes: PLPP3

4526. (No11)
   2.8607e-07 prot_Q8IWX5 [extracellular] + pmet_HMR_6512 [cytosol] → FAD [extracellular]
   Genes: SGPP2

4527. (arm)
   ATP [cytosol] + H2O [cytosol] + K+ [extracellular] → pmet_HMR_8892 [cytosol]
   Genes: (ATP4A and ATP4B) or (ATP12A and ATP4B)

4528. (No1)
   pmet_HMR_8892 [cytosol] + 0.00021157 prot_P20648 [extracellular] + 0.00021157 prot_P51164 [extracellular] → ADP [cytosol] + H+ [cytosol] + K+ [cytosol] + Pi [cytosol]
   Genes: ATP4A and ATP4B

4529. (No2)
   pmet_HMR_8892 [cytosol] + 0.00021157 prot_P51164 [extracellular] + 0.00021157 prot_P54707 [extracellular] → ADP [cytosol] + H+ [cytosol] + K+ [cytosol] + Pi [cytosol]
   Genes: ATP12A and ATP4B

4530. (arm)
   Fe3+ → pmet_HMR_9196  (extracellular)
   Genes: HEPH or SLC40A1

4531. (No1)
   pmet_HMR_9196 [extracellular] + 3.858e-09 prot_Q9BQS7 [extracellular] → Fe3+ [cytosol]
   Genes: HEPH

4532. (No2)
   pmet_HMR_9196 [extracellular] + 3.858e-09 prot_Q9NP59 [extracellular] → Fe3+ [cytosol]
   Genes: SLC40A1

4533. (arm)
   GDP [cytosol] + GTP [mitochondria] → pmet_HMR_4843 [cytosol]
   Genes: ALDH3A1 or ALDH3B2 or ALDH1A3

4534. (No1)
   5.2411e-06 prot_P30838 [extracellular] + pmet_HMR_4843 [cytosol] → GDP [mitochondria] + GTP [cytosol]
   Genes: ALDH3A1

4535. (No2)
   5.2411e-06 prot_P48448 [extracellular] + pmet_HMR_4843 [cytosol] → GDP [mitochondria] + GTP [cytosol]
   Genes: ALDH3B2

4536. (No3)
   5.2411e-06 prot_P47895 [extracellular] + pmet_HMR_4843 [cytosol] → GDP [mitochondria] + GTP [cytosol]
   Genes: ALDH1A3

4537. (No1)
   L-3-amino-isobutanoate [mitochondria] + 9.5238e-06 prot_P80404 [extracellular] → L-3-amino-isobutanoate [cytosol]
   Genes: ABAT

4538. HMR_8090
   L-3-amino-isobutanoate [cytosol] → L-3-amino-isobutanoate [extracellular]

4539. 3-Amino-Isobutyrate Transport, Sodium Symport
   L-3-amino-isobutanoate [extracellular] + 2 Na+ [extracellular] → L-3-amino-isobutanoate [cytosol] + 2 Na+ [cytosol]

4540. 3-Amino-Isobutyrate Transport, Sodium Symport (reversible)
   L-3-amino-isobutanoate [cytosol] + 2 Na+ [cytosol] → L-3-amino-isobutanoate [extracellular] + 2 Na+ [extracellular]

4541. 3-Amino-Isobutyrate Transport, Proton Symport
   H+ [extracellular] + L-3-amino-isobutanoate [extracellular] → H+ [cytosol] + L-3-amino-isobutanoate [cytosol]

4542. 3-Amino-Isobutyrate Transport, Proton Symport (reversible)
   H+ [cytosol] + L-3-amino-isobutanoate [cytosol] → H+ [extracellular] + L-3-amino-isobutanoate [extracellular]

4543. (No1)
   cob(II)alamin [cytosol] + 1.1574e-06 prot_Q8IVH4 [extracellular] → cob(II)alamin [mitochondria]
   Genes: ENSG00000151611

4544. (arm)
   (13Z)-eicosenoyl-CoA + ATP + H2O → pmet_HMR_3017  (cytosol)
   Genes: IDH3G or PDZD4 or ABCD1 or SLC6A8 or PNCK or DUSP9 or SSR4 or SRPK3 or BCAP31 or PLXNB3 or L1CAM

4545. (No1)
   2.8058e-05 prot_P51553 [extracellular] + pmet_HMR_3017 [cytosol] → (13Z)-eicosenoyl-CoA [peroxisome] + ADP [cytosol] + H+ [cytosol] + Pi [cytosol]
   Genes: IDH3G

4546. (No2)
   2.8058e-05 prot_Q76G19 [extracellular] + pmet_HMR_3017 [cytosol] → (13Z)-eicosenoyl-CoA [peroxisome] + ADP [cytosol] + H+ [cytosol] + Pi [cytosol]
   Genes: PDZD4

4547. (No3)
   2.8058e-05 prot_P33897 [extracellular] + pmet_HMR_3017 [cytosol] → (13Z)-eicosenoyl-CoA [peroxisome] + ADP [cytosol] + H+ [cytosol] + Pi [cytosol]
   Genes: ABCD1

4548. (No4)
   2.8058e-05 prot_P48029 [extracellular] + pmet_HMR_3017 [cytosol] → (13Z)-eicosenoyl-CoA [peroxisome] + ADP [cytosol] + H+ [cytosol] + Pi [cytosol]
   Genes: SLC6A8

4549. (No5)
   2.8058e-05 prot_Q6P2M8 [extracellular] + pmet_HMR_3017 [cytosol] → (13Z)-eicosenoyl-CoA [peroxisome] + ADP [cytosol] + H+ [cytosol] + Pi [cytosol]
   Genes: PNCK

4550. (No6)
   1.0767e-06 prot_Q99956 [extracellular] + pmet_HMR_3017 [cytosol] → (13Z)-eicosenoyl-CoA [peroxisome] + ADP [cytosol] + H+ [cytosol] + Pi [cytosol]
   Genes: DUSP9

4551. (No7)
   2.8058e-05 prot_P51571 [extracellular] + pmet_HMR_3017 [cytosol] → (13Z)-eicosenoyl-CoA [peroxisome] + ADP [cytosol] + H+ [cytosol] + Pi [cytosol]
   Genes: SSR4

4552. (No8)
   1.7361 prot_Q9UPE1 [extracellular] + pmet_HMR_3017 [cytosol] → (13Z)-eicosenoyl-CoA [peroxisome] + ADP [cytosol] + H+ [cytosol] + Pi [cytosol]
   Genes: SRPK3

4553. (No9)
   2.8058e-05 prot_P51572 [extracellular] + pmet_HMR_3017 [cytosol] → (13Z)-eicosenoyl-CoA [peroxisome] + ADP [cytosol] + H+ [cytosol] + Pi [cytosol]
   Genes: BCAP31

4554. (No10)
   2.8058e-05 prot_Q9ULL4 [extracellular] + pmet_HMR_3017 [cytosol] → (13Z)-eicosenoyl-CoA [peroxisome] + ADP [cytosol] + H+ [cytosol] + Pi [cytosol]
   Genes: PLXNB3

4555. (No11)
   2.8058e-05 prot_P32004 [extracellular] + pmet_HMR_3017 [cytosol] → (13Z)-eicosenoyl-CoA [peroxisome] + ADP [cytosol] + H+ [cytosol] + Pi [cytosol]
   Genes: L1CAM

4556. (arm)
   ADP [cytosol] + ATP [peroxisome] → pmet_HMR_4908 [cytosol]
   Genes: NME1-NME2 or NME3 or NME4 or NME5 or NME7 or AK9 or NME6 or NME1 or NME2

4557. (No1)
   1.0522e-06 prot_Q13232 [extracellular] + pmet_HMR_4908 [cytosol] → ADP [peroxisome] + ATP [cytosol]
   Genes: NME3

4558. (No2)
   1.0522e-06 prot_O00746 [extracellular] + pmet_HMR_4908 [cytosol] → ADP [peroxisome] + ATP [cytosol]
   Genes: NME4

4559. (No3)
   1.0522e-06 prot_P56597 [extracellular] + pmet_HMR_4908 [cytosol] → ADP [peroxisome] + ATP [cytosol]
   Genes: NME5

4560. (No4)
   1.0522e-06 prot_Q9Y5B8 [extracellular] + pmet_HMR_4908 [cytosol] → ADP [peroxisome] + ATP [cytosol]
   Genes: NME7

4561. (No5)
   1.0522e-06 prot_Q5TCS8 [extracellular] + pmet_HMR_4908 [cytosol] → ADP [peroxisome] + ATP [cytosol]
   Genes: AK9

4562. (No6)
   1.0522e-06 prot_O75414 [extracellular] + pmet_HMR_4908 [cytosol] → ADP [peroxisome] + ATP [cytosol]
   Genes: NME6

4563. (No7)
   1.0522e-06 prot_P15531 [extracellular] + pmet_HMR_4908 [cytosol] → ADP [peroxisome] + ATP [cytosol]
   Genes: NME1

4564. (No8)
   1.0522e-06 prot_P22392 [extracellular] + pmet_HMR_4908 [cytosol] → ADP [peroxisome] + ATP [cytosol]
   Genes: NME2

4565. (arm)
   ADP [lysosome] + ATP [cytosol] → pmet_HMR_4907 [lysosome]
   Genes: NME1-NME2 or NME3 or NME4 or NME5 or NME7 or AK9 or NME6 or NME1 or NME2

4566. (No1)
   1.0522e-06 prot_Q13232 [extracellular] + pmet_HMR_4907 [lysosome] → ADP [cytosol] + ATP [lysosome]
   Genes: NME3

4567. (No2)
   1.0522e-06 prot_O00746 [extracellular] + pmet_HMR_4907 [lysosome] → ADP [cytosol] + ATP [lysosome]
   Genes: NME4

4568. (No3)
   1.0522e-06 prot_P56597 [extracellular] + pmet_HMR_4907 [lysosome] → ADP [cytosol] + ATP [lysosome]
   Genes: NME5

4569. (No4)
   1.0522e-06 prot_Q9Y5B8 [extracellular] + pmet_HMR_4907 [lysosome] → ADP [cytosol] + ATP [lysosome]
   Genes: NME7

4570. (No5)
   1.0522e-06 prot_Q5TCS8 [extracellular] + pmet_HMR_4907 [lysosome] → ADP [cytosol] + ATP [lysosome]
   Genes: AK9

4571. (No6)
   1.0522e-06 prot_O75414 [extracellular] + pmet_HMR_4907 [lysosome] → ADP [cytosol] + ATP [lysosome]
   Genes: NME6

4572. (No7)
   1.0522e-06 prot_P15531 [extracellular] + pmet_HMR_4907 [lysosome] → ADP [cytosol] + ATP [lysosome]
   Genes: NME1

4573. (No8)
   1.0522e-06 prot_P22392 [extracellular] + pmet_HMR_4907 [lysosome] → ADP [cytosol] + ATP [lysosome]
   Genes: NME2

4574. (No1)
   stearidonic acid [lysosome] + 0.00017815 prot_Q9Y2P5 [extracellular] → stearidonic acid [cytosol]
   Genes: SLC27A5

4575. (arm)
   ADP [endoplasmic reticulum] + ATP [cytosol] → pmet_HMR_4906 [endoplasmic reticulum]
   Genes: NME1-NME2 or NME3 or NME4 or NME5 or NME7 or AK9 or NME6 or NME1 or NME2

4576. (No1)
   1.0522e-06 prot_Q13232 [extracellular] + pmet_HMR_4906 [endoplasmic reticulum] → ADP [cytosol] + ATP [endoplasmic reticulum]
   Genes: NME3

4577. (No2)
   1.0522e-06 prot_O00746 [extracellular] + pmet_HMR_4906 [endoplasmic reticulum] → ADP [cytosol] + ATP [endoplasmic reticulum]
   Genes: NME4

4578. (No3)
   1.0522e-06 prot_P56597 [extracellular] + pmet_HMR_4906 [endoplasmic reticulum] → ADP [cytosol] + ATP [endoplasmic reticulum]
   Genes: NME5

4579. (No4)
   1.0522e-06 prot_Q9Y5B8 [extracellular] + pmet_HMR_4906 [endoplasmic reticulum] → ADP [cytosol] + ATP [endoplasmic reticulum]
   Genes: NME7

4580. (No5)
   1.0522e-06 prot_Q5TCS8 [extracellular] + pmet_HMR_4906 [endoplasmic reticulum] → ADP [cytosol] + ATP [endoplasmic reticulum]
   Genes: AK9

4581. (No6)
   1.0522e-06 prot_O75414 [extracellular] + pmet_HMR_4906 [endoplasmic reticulum] → ADP [cytosol] + ATP [endoplasmic reticulum]
   Genes: NME6

4582. (No7)
   1.0522e-06 prot_P15531 [extracellular] + pmet_HMR_4906 [endoplasmic reticulum] → ADP [cytosol] + ATP [endoplasmic reticulum]
   Genes: NME1

4583. (No8)
   1.0522e-06 prot_P22392 [extracellular] + pmet_HMR_4906 [endoplasmic reticulum] → ADP [cytosol] + ATP [endoplasmic reticulum]
   Genes: NME2

4584. V-Type ATPase, H+ Transporting, Lysosomal (arm)
   ATP + H2O → pmet_ATPasel  (cytosol)
   Genes: ((ATP6V0A4 and ATP6V0E1 and ATP6V0B and ATP6V0D2 and ATP6V0C) or (ATP6V0E1 and ATP6V0B and ATP6V0D2 and ATP6V0A2 and ATP6V0C) or (ATP6V0A4 and ATP6V0E1 and ATP6V0B and ATP6V0D1 and ATP6V0C) or (ATP6V0A1 and ATP6V0E1 and ATP6V0B and ATP6V0D2 and ATP6V0C) or (ATP6V0A1 and ATP6V0E1 and ATP6V0B and ATP6V0D1 and ATP6V0C) or (TCIRG1 and ATP6V0E1 and ATP6V0B and ATP6V0D1 and ATP6V0C) or (ATP6V0E1 and ATP6V0B and ATP6V0D1 and ATP6V0A2 and ATP6V0C) or (TCIRG1 and ATP6V0E1 and ATP6V0B and ATP6V0D2 and ATP6V0C)) and ((ATP6V1H and ATP6V1D and ATP6V1A and ATP6V1F and ATP6V1G1 and ATP6V1B2 and ATP6V1C1 and ATP6V1E2) or (ATP6V1H and ATP6V1D and ATP6V1A and ATP6V1B1 and ATP6V1F and ATP6V1G1 and ATP6V1C1 and ATP6V1E2) or (ATP6V1H and ATP6V1D and ATP6V1A and ATP6V1F and ATP6V1G1 and ATP6V1C2 and ATP6V1B2 and ATP6V1E2) or (ATP6V1H and ATP6V1D and ATP6V1A and ATP6V1F and ATP6V1E1 and ATP6V1G1 and ATP6V1B2 and ATP6V1C1) or (ATP6V1H and ATP6V1D and ATP6V1A and ATP6V1B1 and ATP6V1F and ATP6V1E1 and ATP6V1G1 and ATP6V1C1) or (ATP6V1H and ATP6V1D and ATP6V1A and ATP6V1F and ATP6V1B2 and ATP6V1C1 and ATP6V1G2 and ATP6V1E2) or (ATP6V1H and ATP6V1D and ATP6V1A and ATP6V1F and ATP6V1C2 and ATP6V1B2 and ATP6V1G2 and ATP6V1E2) or (ATP6V1H and ATP6V1D and ATP6V1A and ATP6V1F and ATP6V1E1 and ATP6V1B2 and ATP6V1C1 and ATP6V1G2) or (ATP6V1H and ATP6V1D and ATP6V1A and ATP6V1B1 and ATP6V1F and ATP6V1E1 and ATP6V1G3 and ATP6V1C1) or (ATP6V1H and ATP6V1D and ATP6V1A and ATP6V1F and ATP6V1C2 and ATP6V1B2 and ATP6V1G3 and ATP6V1E2) or (ATP6V1H and ATP6V1D and ATP6V1A and ATP6V1B1 and ATP6V1F and ATP6V1E1 and ATP6V1C2 and ATP6V1G2) or (ATP6V1H and ATP6V1D and ATP6V1A and ATP6V1B1 and ATP6V1F and ATP6V1C2 and ATP6V1G2 and ATP6V1E2) or (ATP6V1H and ATP6V1D and ATP6V1A and ATP6V1B1 and ATP6V1F and ATP6V1E1 and ATP6V1C1 and ATP6V1G2) or (ATP6V1H and ATP6V1D and ATP6V1A and ATP6V1F and ATP6V1B2 and ATP6V1G3 and ATP6V1C1 and ATP6V1E2) or (ATP6V1H and ATP6V1D and ATP6V1A and ATP6V1F and ATP6V1E1 and ATP6V1B2 and ATP6V1G3 and ATP6V1C1) or (ATP6V1H and ATP6V1D and ATP6V1A and ATP6V1B1 and ATP6V1F and ATP6V1C1 and ATP6V1G2 and ATP6V1E2) or (ATP6V1H and ATP6V1D and ATP6V1A and ATP6V1B1 and ATP6V1F and ATP6V1G3 and ATP6V1C1 and ATP6V1E2) or (ATP6V1H and ATP6V1D and ATP6V1A and ATP6V1F and ATP6V1E1 and ATP6V1C2 and ATP6V1B2 and ATP6V1G3) or (ATP6V1H and ATP6V1D and ATP6V1A and ATP6V1F and ATP6V1E1 and ATP6V1C2 and ATP6V1B2 and ATP6V1G2) or (ATP6V1H and ATP6V1D and ATP6V1A and ATP6V1B1 and ATP6V1F and ATP6V1E1 and ATP6V1C2 and ATP6V1G3) or (ATP6V1H and ATP6V1D and ATP6V1A and ATP6V1B1 and ATP6V1F and ATP6V1C2 and ATP6V1G3 and ATP6V1E2) or (ATP6V1H and ATP6V1D and ATP6V1A and ATP6V1B1 and ATP6V1F and ATP6V1G1 and ATP6V1C2 and ATP6V1E2) or (ATP6V1H and ATP6V1D and ATP6V1A and ATP6V1B1 and ATP6V1F and ATP6V1E1 and ATP6V1G1 and ATP6V1C2) or (ATP6V1H and ATP6V1D and ATP6V1A and ATP6V1F and ATP6V1E1 and ATP6V1G1 and ATP6V1C2 and ATP6V1B2))

4585. V-Type ATPase, H+ Transporting, Lysosomal (No1)
   pmet_ATPasel [cytosol] + 7.1225e-07 prot_O15342 [extracellular] + 7.1225e-07 prot_P27449 [extracellular] + 7.1225e-07 prot_Q8N8Y2 [extracellular] + 7.1225e-07 prot_Q99437 [extracellular] + 7.1225e-07 prot_Q9HBG4 [extracellular] → ADP [cytosol] + H+ [lysosome] + Pi [cytosol]
   Genes: ATP6V0A4 and ATP6V0E1 and ATP6V0B and ATP6V0D2 and ATP6V0C

4586. V-Type ATPase, H+ Transporting, Lysosomal (No2)
   pmet_ATPasel [cytosol] + 7.1225e-07 prot_O15342 [extracellular] + 7.1225e-07 prot_P27449 [extracellular] + 7.1225e-07 prot_Q8N8Y2 [extracellular] + 7.1225e-07 prot_Q99437 [extracellular] + 7.1225e-07 prot_Q9Y487 [extracellular] → ADP [cytosol] + H+ [lysosome] + Pi [cytosol]
   Genes: ATP6V0E1 and ATP6V0B and ATP6V0D2 and ATP6V0A2 and ATP6V0C

4587. V-Type ATPase, H+ Transporting, Lysosomal (No3)
   pmet_ATPasel [cytosol] + 7.1225e-07 prot_O15342 [extracellular] + 7.1225e-07 prot_P27449 [extracellular] + 7.1225e-07 prot_Q99437 [extracellular] + 7.1225e-07 prot_Q9HBG4 [extracellular] + 7.1225e-07 prot_P61421 [extracellular] → ADP [cytosol] + H+ [lysosome] + Pi [cytosol]
   Genes: ATP6V0A4 and ATP6V0E1 and ATP6V0B and ATP6V0D1 and ATP6V0C

4588. V-Type ATPase, H+ Transporting, Lysosomal (No4)
   pmet_ATPasel [cytosol] + 7.1225e-07 prot_O15342 [extracellular] + 7.1225e-07 prot_P27449 [extracellular] + 7.1225e-07 prot_Q8N8Y2 [extracellular] + 7.1225e-07 prot_Q99437 [extracellular] + 7.1225e-07 prot_Q93050 [extracellular] → ADP [cytosol] + H+ [lysosome] + Pi [cytosol]
   Genes: ATP6V0A1 and ATP6V0E1 and ATP6V0B and ATP6V0D2 and ATP6V0C

4589. V-Type ATPase, H+ Transporting, Lysosomal (No5)
   pmet_ATPasel [cytosol] + 7.1225e-07 prot_O15342 [extracellular] + 7.1225e-07 prot_P27449 [extracellular] + 7.1225e-07 prot_Q99437 [extracellular] + 7.1225e-07 prot_P61421 [extracellular] + 7.1225e-07 prot_Q93050 [extracellular] → ADP [cytosol] + H+ [lysosome] + Pi [cytosol]
   Genes: ATP6V0A1 and ATP6V0E1 and ATP6V0B and ATP6V0D1 and ATP6V0C

4590. V-Type ATPase, H+ Transporting, Lysosomal (No6)
   pmet_ATPasel [cytosol] + 7.1225e-07 prot_O15342 [extracellular] + 7.1225e-07 prot_P27449 [extracellular] + 7.1225e-07 prot_Q99437 [extracellular] + 7.1225e-07 prot_P61421 [extracellular] + 7.1225e-07 prot_Q13488 [extracellular] → ADP [cytosol] + H+ [lysosome] + Pi [cytosol]
   Genes: TCIRG1 and ATP6V0E1 and ATP6V0B and ATP6V0D1 and ATP6V0C

4591. V-Type ATPase, H+ Transporting, Lysosomal (No7)
   pmet_ATPasel [cytosol] + 7.1225e-07 prot_O15342 [extracellular] + 7.1225e-07 prot_P27449 [extracellular] + 7.1225e-07 prot_Q99437 [extracellular] + 7.1225e-07 prot_Q9Y487 [extracellular] + 7.1225e-07 prot_P61421 [extracellular] → ADP [cytosol] + H+ [lysosome] + Pi [cytosol]
   Genes: ATP6V0E1 and ATP6V0B and ATP6V0D1 and ATP6V0A2 and ATP6V0C

4592. V-Type ATPase, H+ Transporting, Lysosomal (No8)
   pmet_ATPasel [cytosol] + 7.1225e-07 prot_O15342 [extracellular] + 7.1225e-07 prot_P27449 [extracellular] + 7.1225e-07 prot_Q8N8Y2 [extracellular] + 7.1225e-07 prot_Q99437 [extracellular] + 7.1225e-07 prot_Q13488 [extracellular] + 7.1225e-07 prot_O75348 [extracellular] + 7.1225e-07 prot_P21281 [extracellular] + 7.1225e-07 prot_P21283 [extracellular] + 7.1225e-07 prot_P38606 [extracellular] + 7.1225e-07 prot_Q16864 [extracellular] + 7.1225e-07 prot_Q96A05 [extracellular] + 7.1225e-07 prot_Q9UI12 [extracellular] + 7.1225e-07 prot_Q9Y5K8 [extracellular] → ADP [cytosol] + H+ [lysosome] + Pi [cytosol]
   Genes: TCIRG1 and ATP6V0E1 and ATP6V0B and ATP6V0D2 and ATP6V0C and ATP6V1H and ATP6V1D and ATP6V1A and ATP6V1F and ATP6V1G1 and ATP6V1B2 and ATP6V1C1 and ATP6V1E2

4593. V-Type ATPase, H+ Transporting, Lysosomal (No9)
   pmet_ATPasel [cytosol] + 7.1225e-07 prot_O75348 [extracellular] + 7.1225e-07 prot_P21283 [extracellular] + 7.1225e-07 prot_P38606 [extracellular] + 7.1225e-07 prot_Q16864 [extracellular] + 7.1225e-07 prot_Q96A05 [extracellular] + 7.1225e-07 prot_Q9UI12 [extracellular] + 7.1225e-07 prot_Q9Y5K8 [extracellular] + 7.1225e-07 prot_P15313 [extracellular] → ADP [cytosol] + H+ [lysosome] + Pi [cytosol]
   Genes: ATP6V1H and ATP6V1D and ATP6V1A and ATP6V1B1 and ATP6V1F and ATP6V1G1 and ATP6V1C1 and ATP6V1E2

4594. V-Type ATPase, H+ Transporting, Lysosomal (No10)
   pmet_ATPasel [cytosol] + 7.1225e-07 prot_O75348 [extracellular] + 7.1225e-07 prot_P21281 [extracellular] + 7.1225e-07 prot_P38606 [extracellular] + 7.1225e-07 prot_Q16864 [extracellular] + 7.1225e-07 prot_Q96A05 [extracellular] + 7.1225e-07 prot_Q9UI12 [extracellular] + 7.1225e-07 prot_Q9Y5K8 [extracellular] + 7.1225e-07 prot_Q8NEY4 [extracellular] → ADP [cytosol] + H+ [lysosome] + Pi [cytosol]
   Genes: ATP6V1H and ATP6V1D and ATP6V1A and ATP6V1F and ATP6V1G1 and ATP6V1C2 and ATP6V1B2 and ATP6V1E2

4595. V-Type ATPase, H+ Transporting, Lysosomal (No11)
   pmet_ATPasel [cytosol] + 7.1225e-07 prot_O75348 [extracellular] + 7.1225e-07 prot_P21281 [extracellular] + 7.1225e-07 prot_P21283 [extracellular] + 7.1225e-07 prot_P38606 [extracellular] + 7.1225e-07 prot_Q16864 [extracellular] + 7.1225e-07 prot_Q9UI12 [extracellular] + 7.1225e-07 prot_Q9Y5K8 [extracellular] + 7.1225e-07 prot_P36543 [extracellular] → ADP [cytosol] + H+ [lysosome] + Pi [cytosol]
   Genes: ATP6V1H and ATP6V1D and ATP6V1A and ATP6V1F and ATP6V1E1 and ATP6V1G1 and ATP6V1B2 and ATP6V1C1

4596. V-Type ATPase, H+ Transporting, Lysosomal (No12)
   pmet_ATPasel [cytosol] + 7.1225e-07 prot_O75348 [extracellular] + 7.1225e-07 prot_P21283 [extracellular] + 7.1225e-07 prot_P38606 [extracellular] + 7.1225e-07 prot_Q16864 [extracellular] + 7.1225e-07 prot_Q9UI12 [extracellular] + 7.1225e-07 prot_Q9Y5K8 [extracellular] + 7.1225e-07 prot_P15313 [extracellular] + 7.1225e-07 prot_P36543 [extracellular] → ADP [cytosol] + H+ [lysosome] + Pi [cytosol]
   Genes: ATP6V1H and ATP6V1D and ATP6V1A and ATP6V1B1 and ATP6V1F and ATP6V1E1 and ATP6V1G1 and ATP6V1C1

4597. V-Type ATPase, H+ Transporting, Lysosomal (No13)
   pmet_ATPasel [cytosol] + 7.1225e-07 prot_P21281 [extracellular] + 7.1225e-07 prot_P21283 [extracellular] + 7.1225e-07 prot_P38606 [extracellular] + 7.1225e-07 prot_Q16864 [extracellular] + 7.1225e-07 prot_Q96A05 [extracellular] + 7.1225e-07 prot_Q9UI12 [extracellular] + 7.1225e-07 prot_Q9Y5K8 [extracellular] + 7.1225e-07 prot_O95670 [extracellular] → ADP [cytosol] + H+ [lysosome] + Pi [cytosol]
   Genes: ATP6V1H and ATP6V1D and ATP6V1A and ATP6V1F and ATP6V1B2 and ATP6V1C1 and ATP6V1G2 and ATP6V1E2

4598. V-Type ATPase, H+ Transporting, Lysosomal (No14)
   pmet_ATPasel [cytosol] + 7.1225e-07 prot_P21281 [extracellular] + 7.1225e-07 prot_P38606 [extracellular] + 7.1225e-07 prot_Q16864 [extracellular] + 7.1225e-07 prot_Q96A05 [extracellular] + 7.1225e-07 prot_Q9UI12 [extracellular] + 7.1225e-07 prot_Q9Y5K8 [extracellular] + 7.1225e-07 prot_Q8NEY4 [extracellular] + 7.1225e-07 prot_O95670 [extracellular] → ADP [cytosol] + H+ [lysosome] + Pi [cytosol]
   Genes: ATP6V1H and ATP6V1D and ATP6V1A and ATP6V1F and ATP6V1C2 and ATP6V1B2 and ATP6V1G2 and ATP6V1E2

4599. V-Type ATPase, H+ Transporting, Lysosomal (No15)
   pmet_ATPasel [cytosol] + 7.1225e-07 prot_P21281 [extracellular] + 7.1225e-07 prot_P21283 [extracellular] + 7.1225e-07 prot_P38606 [extracellular] + 7.1225e-07 prot_Q16864 [extracellular] + 7.1225e-07 prot_Q9UI12 [extracellular] + 7.1225e-07 prot_Q9Y5K8 [extracellular] + 7.1225e-07 prot_P36543 [extracellular] + 7.1225e-07 prot_O95670 [extracellular] → ADP [cytosol] + H+ [lysosome] + Pi [cytosol]
   Genes: ATP6V1H and ATP6V1D and ATP6V1A and ATP6V1F and ATP6V1E1 and ATP6V1B2 and ATP6V1C1 and ATP6V1G2

4600. V-Type ATPase, H+ Transporting, Lysosomal (No16)
   pmet_ATPasel [cytosol] + 7.1225e-07 prot_P21283 [extracellular] + 7.1225e-07 prot_P38606 [extracellular] + 7.1225e-07 prot_Q16864 [extracellular] + 7.1225e-07 prot_Q9UI12 [extracellular] + 7.1225e-07 prot_Q9Y5K8 [extracellular] + 7.1225e-07 prot_P15313 [extracellular] + 7.1225e-07 prot_P36543 [extracellular] + 7.1225e-07 prot_Q96LB4 [extracellular] → ADP [cytosol] + H+ [lysosome] + Pi [cytosol]
   Genes: ATP6V1H and ATP6V1D and ATP6V1A and ATP6V1B1 and ATP6V1F and ATP6V1E1 and ATP6V1G3 and ATP6V1C1

4601. V-Type ATPase, H+ Transporting, Lysosomal (No17)
   pmet_ATPasel [cytosol] + 7.1225e-07 prot_P21281 [extracellular] + 7.1225e-07 prot_P38606 [extracellular] + 7.1225e-07 prot_Q16864 [extracellular] + 7.1225e-07 prot_Q96A05 [extracellular] + 7.1225e-07 prot_Q9UI12 [extracellular] + 7.1225e-07 prot_Q9Y5K8 [extracellular] + 7.1225e-07 prot_Q8NEY4 [extracellular] + 7.1225e-07 prot_Q96LB4 [extracellular] → ADP [cytosol] + H+ [lysosome] + Pi [cytosol]
   Genes: ATP6V1H and ATP6V1D and ATP6V1A and ATP6V1F and ATP6V1C2 and ATP6V1B2 and ATP6V1G3 and ATP6V1E2

4602. V-Type ATPase, H+ Transporting, Lysosomal (No18)
   pmet_ATPasel [cytosol] + 7.1225e-07 prot_P38606 [extracellular] + 7.1225e-07 prot_Q16864 [extracellular] + 7.1225e-07 prot_Q9UI12 [extracellular] + 7.1225e-07 prot_Q9Y5K8 [extracellular] + 7.1225e-07 prot_P15313 [extracellular] + 7.1225e-07 prot_Q8NEY4 [extracellular] + 7.1225e-07 prot_P36543 [extracellular] + 7.1225e-07 prot_O95670 [extracellular] → ADP [cytosol] + H+ [lysosome] + Pi [cytosol]
   Genes: ATP6V1H and ATP6V1D and ATP6V1A and ATP6V1B1 and ATP6V1F and ATP6V1E1 and ATP6V1C2 and ATP6V1G2

4603. V-Type ATPase, H+ Transporting, Lysosomal (No19)
   pmet_ATPasel [cytosol] + 7.1225e-07 prot_P38606 [extracellular] + 7.1225e-07 prot_Q16864 [extracellular] + 7.1225e-07 prot_Q96A05 [extracellular] + 7.1225e-07 prot_Q9UI12 [extracellular] + 7.1225e-07 prot_Q9Y5K8 [extracellular] + 7.1225e-07 prot_P15313 [extracellular] + 7.1225e-07 prot_Q8NEY4 [extracellular] + 7.1225e-07 prot_O95670 [extracellular] → ADP [cytosol] + H+ [lysosome] + Pi [cytosol]
   Genes: ATP6V1H and ATP6V1D and ATP6V1A and ATP6V1B1 and ATP6V1F and ATP6V1C2 and ATP6V1G2 and ATP6V1E2